# Cardiolipin Biosynthesis CL(8:0/18:0/a-21:0/i-22:0) (SMP0239512)

Organism: Homo sapiens
Category: Metabolite Pathway / Metabolic

## Summary
Cardiolipin (CL) is an important component of the inner mitochondrial membrane where it constitutes about 20% of the total lipid composition. It is essential for the optimal function of numerous enzymes that are involved in mitochondrial energy metabolism (Wikipedia). Cardiolipin biosynthesis occurs mainly in the mitochondria, but there also exists an alternative synthesis route for CDP-diacylglycerol that takes place in the endoplasmic reticulum. This second route may supplement this pathway. All membrane-localized enzymes are coloured dark green in the image. First, dihydroxyacetone phosphate (or glycerone phosphate) from glycolysis is used by the cytosolic enzyme glycerol-3-phosphate dehydrogenase [NAD(+)] to synthesize sn-glycerol 3-phosphate. Second, the mitochondrial outer membrane enzyme glycerol-3-phosphate acyltransferase esterifies an acyl-group to the sn-1 position of sn-glycerol 3-phosphate to form 1-acyl-sn-glycerol 3-phosphate (lysophosphatidic acid or LPA). Third, the enzyme 1-acyl-sn-glycerol-3-phosphate acyltransferase converts LPA into phosphatidic acid (PA or 1,2-diacyl-sn-glycerol 3-phosphate) by esterifying an acyl-group to the sn-2 position of the glycerol backbone. PA is then transferred to the inner mitochondrial membrane to continue cardiolipin synthesis. Fourth, magnesium-dependent phosphatidate cytidylyltransferase catalyzes the conversion of PA into CDP-diacylglycerol. Fifth, CDP-diacylglycerol--glycerol-3-phosphate 3-phosphatidyltransferase synthesizes phosphatidylglycerophosphate (PGP). Sixth, phosphatidylglycerophosphatase and protein-tyrosine phosphatase dephosphorylates PGP to form phosphatidylglycerol (PG). Last, cardiolipin synthase catalyzes the synthesis of cardiolipin by transferring a phosphatidyl group from a second CDP-diacylglycerol to PG. It requires a divalent metal cation cofactor.

## Reactions among these elements
1. Dihydroxyacetone phosphate + NADH => Glycerol 3-phosphate + NAD; catalysed by Glycerol-3-phosphate dehydrogenase [NAD(+)], cytoplasmic (GPD1)
2. Octanoyl-CoA + Glycerol 3-phosphate => Coenzyme A + LysoPA(8:0/0:0); catalysed by Glycerol-3-phosphate acyltransferase (GPAM)
3. LysoPA(8:0/0:0) + Stearoyl-CoA => Coenzyme A + PA(8:0/18:0); catalysed by 1-Acyl-sn-glycerol-3-phosphate acyltransferase epsilon

## Proteins
Glycerol-3-phosphate dehydrogenase [NAD(+)], cytoplasmic (GPD1, P21695); 1-Acyl-sn-glycerol-3-phosphate acyltransferase epsilon (AGPAT5, Q9NUQ2); Phosphatidate cytidylyltransferase 2 (CDS2, O95674); CDP-diacylglycerol--glycerol-3-phosphate 3-phosphatidyltransferase, mitochondrial (PGS1, Q32NB8); Phosphatidylglycerophosphatase and protein-tyrosine phosphatase 1 (PTPMT1, Q8WUK0); Cardiolipin synthase (CRLS1, Q9UJA2); Glycerol-3-phosphate acyltransferase

## Genes in the diagram
GPAM

## Metabolites
CDP-DG(a-21:0/i-22:0); Coenzyme A; Cytidine monophosphate; Cytidine triphosphate; Dihydroxyacetone phosphate; Glycerol 3-phosphate; Hydrogen Ion; LysoPA(8:0/0:0); NAD; NADH; Octanoyl-CoA; PA(8:0/18:0); PG(16:0/16:0); Phosphate; Pyrophosphate; Stearoyl-CoA; Water

## References
PMID 16678169, PMID 21173190, PMID 22409430, PMID 18238778, PMID 16460752, PMID 24549054, PMID 7772607, PMID 14702039, PMID 17974005